Alcanivorax-pacificus (paromita98/RECONSTRUCTION-OF-GENOME-SCALE-METABOLIC-MODEL): ammonia assimilation cycle III
Organism: Isoalcanivorax pacificus
5 reactions and 2 genes.

- H2O + D-Glutamine → NH3 + D-Glutamate in the cytosol. D-Glutamine amidohydrolase (EC 3.5.1.38, 3.5.1.2), no gene assigned.
- NH3 + ATP + Undecaprenyl-diphospho-N-acetylmuramoyl-(N-acetylglucosamine)-L-alanyl-D-glutamyl-L-lysyl-D-alanyl-D-alanine → Phosphate + H+ + ADP + Undecaprenyl-diphospho-N-acetylmuramoyl-(N-acetylglucosamine)-L-alanyl-D-glutaminyl-L-lysyl-D-alanyl-D-alanine in the cytosol. glutamine synthetase, putative (EC 6.3.1.2), encoded by NZ_CP004387_1_2773371_2774696 or NZ_CP004387_1_320832_322229.
- NH3 + ATP + Undecaprenyl-diphospho-N-acetylmuramoyl--N-acetylglucosamine-L-ala-D-glu-meso-2-6-diaminopimeloyl-D-ala-D-ala → Phosphate + H+ + ADP + Undecaprenyl-diphospho-N-acetylmuramoyl-(N-acetylglucosamine)-L-alanyl-D-glutaminyl-meso-2,6-diaminopimeloyl-D-alanyl-D-alanine in the cytosol. glutamine synthetase, putative (EC 6.3.1.2), encoded by NZ_CP004387_1_2773371_2774696 or NZ_CP004387_1_320832_322229.
- NH3 + ATP + L-Glutamate → Phosphate + H+ + ADP + L-Glutamine in the cytosol. L-Glutamate:ammonia ligase (ADP-forming) (EC 6.3.1.2), encoded by NZ_CP004387_1_2773371_2774696 or NZ_CP004387_1_320832_322229.
- H2O + L-Glutamine → NH3 + L-Glutamate in the cytosol. L-Glutamine amidohydrolase (EC 3.5.1.38, 3.5.1.2), no gene assigned.

Genes: NZ_CP004387_1_2773371_2774696, NZ_CP004387_1_320832_322229